# De Novo Triacylglycerol Biosynthesis TG(20:5(5Z,8Z,11Z,14Z,17Z)/22:5(7Z,10Z,13Z,16Z,19Z)/22:6(4Z,7Z,10Z,13Z,16Z,19Z)) (SMP0076977, PW077993)

Organism: Bos taurus
Category: Metabolic

## Summary
A triglyceride (TG, triacylglycerol, TAG, or triacylglyceride) is an ester derived from glycerol and three fatty acids. Triglycerides are the main constituents of body fat in humans and other animals, as well as vegetable fat. They are also present in the blood to enable the bidirectional transference of adipose fat and blood glucose from the liver, and are a major component of human skin oils (Wikipedia). De novo biosynthesis of triglycerides is also known as the phosphatidic acid pathway, and it is mainly associated with the liver and adipose tissue. All membrane-localized enzymes are coloured dark green in the image. First, dihydroxyacetone phosphate (or glycerone phosphate) from glycolysis is used by the cytosolic enzyme glycerol-3-phosphate dehydrogenase [NAD(+)] to synthesize sn-glycerol 3-phosphate. Second, the mitochondrial outer membrane enzyme glycerol-3-phosphate acyltransferase esterifies an acyl-group to the sn-1 position of sn-glycerol 3-phosphate to form 1-acyl-sn-glycerol 3-phosphate (lysophosphatidic acid or LPA). The next three steps are localized to the endoplasmic reticulum membrane. The enzyme 1-acyl-sn-glycerol-3-phosphate acyltransferase converts LPA into phosphatidic acid (1,2-diacyl-sn-glycerol 3-phosphate) by esterifying an acyl-group to the sn-2 position of the glycerol backbone. Next, magnesium-dependent phosphatidate phosphatase catalyzes the conversion of phosphatidic acid into diacylglycerol. Last, the enzyme diacylglycerol O-acyltransferase synthesizes triacylglycerol from diacylglycerol and a fatty acyl-CoA.

## Reactions and transport
1. NADH + Dihydroxyacetone phosphate + Hydrogen Ion => NAD + Glycerol 3-phosphate; catalyst: Glycerol-3-phosphate dehydrogenase [NAD(+)], cytoplasmic (GPD1)
2. Eicosapentaenoyl-CoA + Glycerol 3-phosphate => Coenzyme A + LPA(20:5(5Z,8Z,11Z,14Z,17Z)/0:0); catalyst: Dihydroxyacetone phosphate acyltransferase (GNPAT)
3. Transport: LPA(20:5(5Z,8Z,11Z,14Z,17Z)/0:0) [Mitochondrial Outer Membrane] => LPA(20:5(5Z,8Z,11Z,14Z,17Z)/0:0) [Endoplasmic Reticulum Membrane]
4. Clupanodonoyl-CoA + LPA(20:5(5Z,8Z,11Z,14Z,17Z)/0:0) => Coenzyme A + PA(20:5(5Z,8Z,11Z,14Z,17Z)/22:5(7Z,10Z,13Z,16Z,19Z)); catalyst: 1-acyl-sn-glycerol-3-phosphate acyltransferase alpha (AGPAT1)
5. Water + PA(20:5(5Z,8Z,11Z,14Z,17Z)/22:5(7Z,10Z,13Z,16Z,19Z)) => Phosphate + DG(20:5(5Z,8Z,11Z,14Z,17Z)/22:5(7Z,10Z,13Z,16Z,19Z)/0:0); catalyst: Lipin 1 (LPIN1)
6. Docosahexaenoyl-CoA + DG(20:5(5Z,8Z,11Z,14Z,17Z)/22:5(7Z,10Z,13Z,16Z,19Z)/0:0) => Coenzyme A + TG(20:5(5Z,8Z,11Z,14Z,17Z)/22:5(7Z,10Z,13Z,16Z,19Z)/22:6(4Z,7Z,10Z,13Z,16Z,19Z)); catalyst: Diacylglycerol O-acyltransferase 1 (DGAT1)

## Linked pathways
Glycolysis via Dihydroxyacetone phosphate

## Proteins
Glycerol-3-phosphate dehydrogenase [NAD(+)], cytoplasmic (GPD1, Q5EA88); Dihydroxyacetone phosphate acyltransferase (GNPAT, A4IF87); Lipin 1 (LPIN1, E1BPE8); Diacylglycerol O-acyltransferase 1 (DGAT1, Q8MK44); 1-acyl-sn-glycerol-3-phosphate acyltransferase alpha (AGPAT1, Q95JH2)

## Metabolites
Clupanodonoyl-CoA; Coenzyme A; DG(20:5(5Z,8Z,11Z,14Z,17Z)/22:5(7Z,10Z,13Z,16Z,19Z)/0:0); Dihydroxyacetone phosphate; Docosahexaenoyl-CoA; Eicosapentaenoyl-CoA; Glycerol 3-phosphate; Hydrogen Ion; LPA(20:5(5Z,8Z,11Z,14Z,17Z)/0:0); NAD; NADH; PA(20:5(5Z,8Z,11Z,14Z,17Z)/22:5(7Z,10Z,13Z,16Z,19Z)); Phosphate; TG(20:5(5Z,8Z,11Z,14Z,17Z)/22:5(7Z,10Z,13Z,16Z,19Z)/22:6(4Z,7Z,10Z,13Z,16Z,19Z)); Water